AGORA2 Helicobacter pylori Hp P 11b, a genome-scale metabolic model of Helicobacter pylori Hp P 11b: subsystems with one or two reactions
Reactions are grouped by the subsystem they have in other AGORA2 strains.

1. 2-Dehydro-3-deoxy-L-arabinonate hydro-lyase, EC 4.2.1.43
   2-Dehydro-3-deoxy-L-pentonate → 2,5-Dioxopentanoate + H2O  (cytoplasm)
   Genes: WP_000659882.1 or AYS50_RS00620
2. L-Gulono-1,4-lactone lactonohydrolase
   L-gulono-1,4-lactone + H2O ⇌ L-gulonate + H+  (cytoplasm)
   Genes: WP_000173920.1
Subsystem: Ascorbate and aldarate metabolism

1. 4-oxalocrotonate tautomerase, EC 5.3.2.6
   2-Hydroxymuconate ⇌ 4-Oxalocrotonate  (cytoplasm)
   Genes: AYS50_RS05435
Subsystem: Benzoate degradation

1. 2-hydroxyglutarate dehydrogenase, EC 1.1.99.2
   2-Oxoglutarate + H+ + NADH ⇌ 2-hydroxyglutarate + NAD+  (cytoplasm)
   Genes: WP_000285106.1
Subsystem: Butanoate metabolism

1. 2-Isopentenyl-diphosphate:ATP delta2-isopentenyltransferase
   ATP + Dimethylallyl diphosphate + H+ ⇌ Isopentenyladenosine-5-triphosphate + Diphosphate  (cytoplasm)
   Genes: AYS50_RS06665 or WP_000636078.1
2. 2-Isopentenyl-diphosphate:ADP delta2-isopentenyltransferase
   ADP + Dimethylallyl diphosphate + H+ ⇌ Isopnetenyladenosine-5-diphosphate + Diphosphate  (cytoplasm)
   Genes: WP_000636078.1 or AYS50_RS06665
Subsystem: Zeatin biosynthesis

1. 3-Hydroxypropionyl-CoA hydro-lyase
   3-hydroxypropanoyl-CoA(4-) ⇌ H2O + acryloyl-CoA(4-)  (cytoplasm)
   Genes: WP_001127474.1 or AYS50_RS03795
Subsystem: Carbon fixation pathways in prokaryotes

1. 4 hydroxybenzoate carboxy lyase phenol forming
   4-hydroxybenzoate + H+ ⇌ CO2 + Phenol  (cytoplasm)
   Genes: WP_000226191.1
2. Acylamide aminohydrolase, EC 3.5.1.4
   Benzamide + H2O → benzoate + Ammonium  (cytoplasm)
   Genes: AYS50_RS01965
Subsystem: Aminobenzoate degradation

1. UDP-apiose:apigenin 7-O-beta-D-glucoside 2-O-beta-D-apiofuranosyltransferase
   Apigenin 7-O-beta-D-glucoside + UDP-apiose ⇌ Apigenin 7-O-[beta-D-apiosyl-(1->2)-beta-D-glucoside] + H+ + UDP  (cytoplasm)
   Genes: AYS50_RS01900
Subsystem: Plant polysaccharide degradation

1. Adenine Phosphoribosyltransferase, EC 2.4.2.7, 2.4.2.8
   Adenine + 5-Phospho-alpha-D-ribose 1-diphosphate → AMP + Diphosphate  (cytoplasm)
   Genes: WP_001006129.1 or AYS50_RS03220
2. Guanine Phosphoribosyltransferase, EC 2.4.2.22, 2.4.2.7, 2.4.2.8
   Guanine + 5-Phospho-alpha-D-ribose 1-diphosphate → GMP + Diphosphate  (cytoplasm)
   Genes: AYS50_RS04505
Subsystem: Nucleotide salvage pathway

1. biuret amidohydrolase
   Biuret + H2O ⇌ Allophanate + Ammonium  (cytoplasm)
   Genes: WP_001185855.1 or AYS50_RS04795
2. Biuret amidohydrolase
   Biuret + H2O + H+ ⇌ CO2 + Ammonium + Urea  (cytoplasm)
   Genes: AYS50_RS04795 or WP_001185855.1
Subsystem: Atrazine degradation

1. Benzamide diffusion extracellular to periplasm
   Benzamide [extracellular] ⇌ Benzamide [periplasm]
Subsystem: Transport, extracellular

1. (3S)-citryl-CoA oxaloacetate-lyase (acetyl-CoA-forming)
   (3S)-Citryl-CoA ⇌ Acetyl-CoA + H+ + Oxaloacetate  (cytoplasm)
   Genes: WP_000208829.1 or AYS50_RS01960
Subsystem: C5-branched dibasic acid metabolism

1. Cytochrome c peroxidase, EC 1.11.1.5
   2 Ferrocytochrome C + Hydrogen peroxide + 2 H+ → 2 Ferricytochrome c + 2 H2O  (cytoplasm)
   Genes: WP_001898899.1
2. Inorganic Diphosphatase, EC 3.6.1.1
   H2O + Diphosphate → H+ + 2 phosphate  (cytoplasm)
   Genes: WP_001046997.1 or AYS50_RS03460
Subsystem: Oxidative phosphorylation

1. Diphosphomevalonate Decarboxylase, Cytosol
   (R)-5-Diphosphomevalonate + ATP → ADP + CO2 + Isopentenyl diphosphate + phosphate  (cytoplasm)
   Genes: WP_001898709.1
2. (2E,6E)-farnesyl-diphosphate diphosphate-lyase(alpha-farnesene-forming)
   Farnesyl diphosphate ⇌ alpha-Farnesene + Diphosphate  (cytoplasm)
   Genes: WP_001093977.1 or AYS50_RS03680
Subsystem: Squalene and cholesterol synthesis

1. glutamyl-tRNA reductase, EC 1.2.1.70
   L-Glutamyl-tRNA(Glu) + H+ + NADPH → L-Glutamate 1-semialdehyde + NADP+ + tRNA (Glu)  (cytoplasm)
   Genes: AYS50_RS01690 or WP_000418312.1
2. Glutamyl-tRNA synthetase, EC 6.1.1.17
   ATP + L-glutamate + tRNA (Glu) → AMP + L-Glutamyl-tRNA(Glu) + Diphosphate  (cytoplasm)
   Genes: AYS50_RS02730
Subsystem: tRNA Charging

1. Glycolate oxidase, EC 1.1.3.15
   glycolate + O2 → glyoxylate + Hydrogen peroxide  (cytoplasm)
   Genes: AYS50_RS02890
2. (S)-2-Hydroxy-acid:oxygen 2-oxidoreductase
   O2 + (S)-2-Hydroxy acid ⇌ 2-Oxocarboxylate + Hydrogen peroxide  (cytoplasm)
   Genes: AYS50_RS02890
Subsystem: Glyoxylate and dicarboxylate metabolism

1. geranial:NAD+ oxidoreductase
   H2O + NAD+ + trans-Citral ⇌ Geranic acid + 2 H+ + NADH  (cytoplasm)
   Genes: WP_000860882.1 or AYS50_RS06435
Subsystem: Geraniol degradation

1. Sphingomyelin Phosphodiesterase, EC 3.1.4.12
   H2O + sphingomyelin betaine → choline phosphate(1-) + N-acylsphingosine + H+  (cytoplasm)
   Genes: WP_000733557.1 or AYS50_RS00930
Subsystem: Sphingolipid metabolism

1. Cystathionine Gamma-Lyase, EC 4.4.1.1
   H2O + selenomethionine ⇌ 2-Oxobutanoate + Methaneselenol + Ammonium  (cytoplasm)
   Genes: 992106.3.195.peg
2. Selanocystathionine Beta-Synthase, EC 4.2.1.22
   Selenohomocysteine + L-serine → H2O + Selenocystathionine  (cytoplasm)
   Genes: AYS50_RS00945
Subsystem: Selenoamino acid metabolism

1. iad[c] amidohydrolase, EC 3.5.1.4
   H2O + Indole-3-acetamide → indole-3-acetate + Ammonium  (cytoplasm)
   Genes: AYS50_RS01965
2. Imidazolonepropionase, EC 3.5.2.7
   4-Imidazolone-5-propanoate + H2O → N-Formimidoyl-L-glutamate + H+  (cytoplasm)
   Genes: AYS50_RS07645 or WP_000604451.1
Subsystem: Histidine metabolism

1. 3-Sulfoalanine Carboxy-Lyase, EC 4.1.1.15, 4.1.1.29
   L-cysteate(1-) + H+ → CO2 + Taurine  (cytoplasm)
   Genes: AYS50_RS04150 or WP_001158614.1
2. L-arginine:taurine amidinotransferase
   L-arginine + Taurine ⇌ Ornithine + Taurocyamine  (cytoplasm)
   Genes: AYS50_RS07210 or WP_001155076.1
Subsystem: Taurine and hypotaurine metabolism

1. [Protein]-L-serine epimerase
   Protein serine ⇌ [Protein]-D-serine  (cytoplasm)
   Genes: WP_000690375.1 or AYS50_RS03110
2. ATP:protein-L-histidine N(pi)-phosphotransferase
   ATP + Protein histidine → ADP + H+ + Protein N-pros-phosphohistidine  (cytoplasm)
   Genes: WP_000404795.1 or AYS50_RS05345
Subsystem: Histone phosphorylation

1. cis-2-Methyl-5-isopropylhexa-2,5-dienal dehydrogenase
   cis-2-Methyl-5-isopropylhexa-2,5-dienal + H2O + NAD+ ⇌ cis-2-Methyl-5-isopropylhexa-2,5-dienoic acid + 2 H+ + NADH  (cytoplasm)
   Genes: AYS50_RS06435 or WP_000860882.1
2. trans-2-Methyl-5-isopropylhexa-2,5-dienal dehydrogenase
   H2O + NAD+ + trans-2-Methyl-5-isopropylhexa-2,5-dienal ⇌ 2 H+ + NADH + trans-2-Methyl-5-isopropylhexa-2,5-dienoic acid  (cytoplasm)
   Genes: WP_000860882.1 or AYS50_RS06435
Subsystem: Limonene and pinene degradation

1. Spore photoproduct lyase (EC 4.1.99.-)
   2-Methylnaphthalene + Fumarate → Naphthyl-2-methyl-succinic acid  (cytoplasm)
   Genes: WP_000603451.1
Subsystem: Naphthalene degradation

1. (Z)-phenylacetaldehyde-oxime hydro-lyase
   (Z)-Phenylacetaldehyde oxime ⇌ Benzyl cyanide + H2O  (cytoplasm)
   Genes: WP_000918016.1 or AYS50_RS05515
Subsystem: Cyanoamino acid metabolism

1. Sucrose:sucrose 1F-beta-D-fructosyltransferase
   2 Sucrose ⇌ 1F-beta-D-Fructosylsucrose + D-glucose  (cytoplasm)
   Genes: WP_000559397.1
Subsystem: Starch and sucrose metabolism

1. S-Adenosyl-L-methionine:unsaturated-phospholipid methyltransferase
   S-Adenosyl-L-methionine + Phospholipid olefinic fatty acid ⇌ S-Adenosyl-L-homocysteine + H+ + Phospholipid methylene fatty acid  (cytoplasm)
   Genes: AYS50_RS07150
Subsystem: Isoquinoline alkaloid biosynthesis

1. Peptide-methionine thioredoxin-disulfide S-oxidoreductase
   H2O + Peptide-L-methionine + Oxidized thioredoxin ⇌ Peptide-L-methionine (R)-S-oxide + Reduced thioredoxin  (cytoplasm)
   Genes: AYS50_RS01615 or WP_000866635.1
Subsystem: Others

1. Isocitrate:NADP+ Oxidoreductase (Decarboxylating) Ec:1.1.1.42
   Isocitrate + NADP+ ⇌ oxalatosuccinate(3-) + H+ + NADPH  (cytoplasm)
   Genes: AYS50_RS00540
2. Oxalosuccinate:NADP+ Oxidoreductase (Decarboxylating) Ec:1.1.1.42
   oxalatosuccinate(3-) + H+ → 2-Oxoglutarate + CO2  (cytoplasm)
   Genes: AYS50_RS00540
Subsystem: Unassigned

1. ATP:Pantothenate 4-Phosphotransferase, EC 2.7.1.33
   N-[(R)-pantothenoyl]-L-cysteinate + ATP ⇌ N-((R)-4-Phosphopantothenoyl)-L-cysteine + ADP + H+  (cytoplasm)
   Genes: WP_025445406.1 or WP_025445398.1
Subsystem: CoA catabolism

1. Alcohol Dehydrogenase Bile Acid Biosynthesis
   NAD+ + 5beta-cholestane-3alpha,7alpha,26-triol ⇌ H+ + NADH + 3alpha,7alpha-dihydroxy-5beta-cholestan-26-al  (cytoplasm)
   Genes: AYS50_RS03775 or AYS50_RS07635
Subsystem: Bile acid synthesis